modelKMX_SOD (edkerk/pcSecYeastSpecies): Reactions with no subsystem (part 65 of 106)
Organism: an organism or community that the file does not name
17127 reactions and 738 genes.

14555. r_KLMA_80051_subunit_degradation
   796 ATP + 796 H2O + KLMA 80051 subunit -> 796 H+ + 796 ADP + 796 phosphate + 39 L-glycine + 34 L-serine + 44 L-glutamate + 27 L-glutamine + 35 L-aspartate + 49 L-alanine + 22 L-asparagine + 25 L-arginine + 43 L-threonine + 5 L-cysteine + 7 L-tryptophan + 16 L-methionine + 44 L-leucine + 43 L-valine + 36 L-isoleucine + 41 L-lysine + 31 L-proline + 13 L-histidine + 36 L-phenylalanine + 24 L-tyrosine  (cytoplasm)

14556. KLMA_80054_Post_translation_PSTA_sec_RAC_complex
   KLMA 80054 peptide -> KLMA 80054 translocate 1  (cytoplasm)

14557. KLMA_80054_Post_translation_PSTA_sec_Ssa1_Ydj1_Snl1_complex
   ATP + H2O + KLMA 80054 translocate 1 -> H+ + ADP + phosphate + KLMA 80054 translocate 2  (cytoplasm)

14558. KLMA_80054_Post_translation_PSTA_sec_SEC61SEC63C_complex
   KLMA 80054 translocate 2 -> KLMA 80054 translocate 3  (cytoplasm)

14559. KLMA_80059 folding into c
   KLMA 80059 peptide -> KLMA 80059 folding  (cytoplasm)

14560. KLMA_80059 Misfolding
   KLMA 80059 folding -> KLMA 80059 misfolding  (cytoplasm)

14561. KLMA_80059 Misfolding
   KLMA 80059 misfolding -> KLMA 80059 subunit  (cytoplasm)

14562. r_KLMA_80059_subunit_degradation
   430 ATP + 430 H2O + KLMA 80059 subunit -> 430 H+ + 430 ADP + 430 phosphate + 27 L-glycine + 23 L-serine + 16 L-glutamate + 7 L-glutamine + 22 L-aspartate + 34 L-alanine + 12 L-asparagine + 11 L-arginine + 23 L-threonine + 2 L-cysteine + 3 L-tryptophan + 7 L-methionine + 21 L-leucine + 35 L-valine + 25 L-isoleucine + 25 L-lysine + 12 L-proline + 6 L-histidine + 13 L-phenylalanine + 8 L-tyrosine  (cytoplasm)

14563. KLMA_80061 folding into c
   KLMA 80061 peptide -> KLMA 80061 folding  (cytoplasm)

14564. KLMA_80061 Misfolding
   KLMA 80061 folding -> KLMA 80061 misfolding  (cytoplasm)

14565. KLMA_80061 Misfolding
   KLMA 80061 misfolding -> KLMA 80061 subunit  (cytoplasm)

14566. r_KLMA_80061_subunit_degradation
   652 ATP + 652 H2O + KLMA 80061 subunit -> 652 H+ + 652 ADP + 652 phosphate + 36 L-glycine + 28 L-serine + 36 L-glutamate + 25 L-glutamine + 34 L-aspartate + 32 L-alanine + 17 L-asparagine + 33 L-arginine + 22 L-threonine + 2 L-cysteine + 6 L-tryptophan + 8 L-methionine + 54 L-leucine + 43 L-valine + 22 L-isoleucine + 22 L-lysine + 32 L-proline + 13 L-histidine + 21 L-phenylalanine + 17 L-tyrosine  (cytoplasm)

14567. KLMA_80062 signal peptide recognition
   KLMA 80062 peptide -> KLMA 80062 translocate 1  (cytoplasm)

14568. KLMA_80062 signal peptide recognition
   KLMA 80062 translocate 1 -> KLMA 80062 translocate 2  (cytoplasm)

14569. Biding of KLMA_80062-SRPC-SRC to the translocator SEC61C SRCPC and SRC dissociation
   2 H2O + 2 GTP + KLMA 80062 translocate 2 -> H+ + 2 phosphate + 2 GDP + KLMA 80062 translocate 3  (cytoplasm)

14570. Biding of KLMA_80062-SRPC-SRC to the translocator SEC61C alternative SRCPC and SRC dissociation
   2 H2O + 2 GTP + KLMA 80062 translocate 2 -> H+ + 2 phosphate + 2 GDP + KLMA 80062 translocate 3  (cytoplasm)

14571. KLMA_80063 signal peptide recognition
   KLMA 80063 peptide -> KLMA 80063 translocate 1  (cytoplasm)

14572. KLMA_80063 signal peptide recognition
   KLMA 80063 translocate 1 -> KLMA 80063 translocate 2  (cytoplasm)

14573. Biding of KLMA_80063-SRPC-SRC to the translocator SEC61C SRCPC and SRC dissociation
   2 H2O + 2 GTP + KLMA 80063 translocate 2 -> H+ + 2 phosphate + 2 GDP + KLMA 80063 translocate 3  (cytoplasm)

14574. Biding of KLMA_80063-SRPC-SRC to the translocator SEC61C alternative SRCPC and SRC dissociation
   2 H2O + 2 GTP + KLMA 80063 translocate 2 -> H+ + 2 phosphate + 2 GDP + KLMA 80063 translocate 3  (cytoplasm)

14575. KLMA_80064 signal peptide recognition
   KLMA 80064 peptide -> KLMA 80064 translocate 1  (cytoplasm)

14576. KLMA_80064 signal peptide recognition
   KLMA 80064 translocate 1 -> KLMA 80064 translocate 2  (cytoplasm)

14577. Biding of KLMA_80064-SRPC-SRC to the translocator SEC61C SRCPC and SRC dissociation
   2 H2O + 2 GTP + KLMA 80064 translocate 2 -> H+ + 2 phosphate + 2 GDP + KLMA 80064 translocate 3  (cytoplasm)

14578. Biding of KLMA_80064-SRPC-SRC to the translocator SEC61C alternative SRCPC and SRC dissociation
   2 H2O + 2 GTP + KLMA 80064 translocate 2 -> H+ + 2 phosphate + 2 GDP + KLMA 80064 translocate 3  (cytoplasm)

14579. KLMA_80066 folding into c
   KLMA 80066 peptide -> KLMA 80066 folding  (cytoplasm)

14580. KLMA_80066 Misfolding
   KLMA 80066 folding -> KLMA 80066 misfolding  (cytoplasm)

14581. KLMA_80066 Misfolding
   KLMA 80066 misfolding -> KLMA 80066 subunit  (cytoplasm)

14582. r_KLMA_80066_subunit_degradation
   782 ATP + 782 H2O + KLMA 80066 subunit -> 782 H+ + 782 ADP + 782 phosphate + 36 L-glycine + 49 L-serine + 35 L-glutamate + 30 L-glutamine + 41 L-aspartate + 46 L-alanine + 28 L-asparagine + 25 L-arginine + 36 L-threonine + 17 L-cysteine + 11 L-tryptophan + 9 L-methionine + 57 L-leucine + 40 L-valine + 25 L-isoleucine + 30 L-lysine + 32 L-proline + 13 L-histidine + 22 L-phenylalanine + 21 L-tyrosine  (cytoplasm)

14583. KLMA_80068_Post_translation_PSTA_sec_RAC_complex
   KLMA 80068 peptide -> KLMA 80068 translocate 1  (cytoplasm)

14584. KLMA_80068_Post_translation_PSTA_sec_Ssa1_Ydj1_Snl1_complex
   ATP + H2O + KLMA 80068 translocate 1 -> H+ + ADP + phosphate + KLMA 80068 translocate 2  (cytoplasm)

14585. KLMA_80068_Post_translation_PSTA_sec_SEC61SEC63C_complex
   KLMA 80068 translocate 2 -> KLMA 80068 translocate 3  (cytoplasm)

14586. KLMA_80071 signal peptide recognition
   KLMA 80071 peptide -> KLMA 80071 translocate 1  (cytoplasm)

14587. KLMA_80071 signal peptide recognition
   KLMA 80071 translocate 1 -> KLMA 80071 translocate 2  (cytoplasm)

14588. Biding of KLMA_80071-SRPC-SRC to the translocator SEC61C SRCPC and SRC dissociation
   2 H2O + 2 GTP + KLMA 80071 translocate 2 -> H+ + 2 phosphate + 2 GDP + KLMA 80071 translocate 3  (cytoplasm)

14589. Biding of KLMA_80071-SRPC-SRC to the translocator SEC61C alternative SRCPC and SRC dissociation
   2 H2O + 2 GTP + KLMA 80071 translocate 2 -> H+ + 2 phosphate + 2 GDP + KLMA 80071 translocate 3  (cytoplasm)

14590. KLMA_80074 signal peptide recognition
   KLMA 80074 peptide -> KLMA 80074 translocate 1  (cytoplasm)

14591. KLMA_80074 signal peptide recognition
   KLMA 80074 translocate 1 -> KLMA 80074 translocate 2  (cytoplasm)

14592. Biding of KLMA_80074-SRPC-SRC to the translocator SEC61C SRCPC and SRC dissociation
   2 H2O + 2 GTP + KLMA 80074 translocate 2 -> H+ + 2 phosphate + 2 GDP + KLMA 80074 translocate 3  (cytoplasm)

14593. Biding of KLMA_80074-SRPC-SRC to the translocator SEC61C alternative SRCPC and SRC dissociation
   2 H2O + 2 GTP + KLMA 80074 translocate 2 -> H+ + 2 phosphate + 2 GDP + KLMA 80074 translocate 3  (cytoplasm)

14594. KLMA_80099 folding into c
   KLMA 80099 peptide -> KLMA 80099 folding  (cytoplasm)

14595. KLMA_80099 Misfolding
   KLMA 80099 folding -> KLMA 80099 misfolding  (cytoplasm)

14596. KLMA_80099 Misfolding
   KLMA 80099 misfolding -> KLMA 80099 subunit  (cytoplasm)

14597. r_KLMA_80099_subunit_degradation
   488 ATP + 488 H2O + KLMA 80099 subunit -> 488 H+ + 488 ADP + 488 phosphate + 36 L-glycine + 35 L-serine + 25 L-glutamate + 14 L-glutamine + 20 L-aspartate + 29 L-alanine + 12 L-asparagine + 21 L-arginine + 22 L-threonine + 5 L-cysteine + 10 L-methionine + 18 L-leucine + 26 L-valine + 26 L-isoleucine + 24 L-lysine + 22 L-proline + 7 L-histidine + 17 L-phenylalanine + 8 L-tyrosine  (cytoplasm)

14598. KLMA_80101_Post_translation_PSTA_sec_RAC_complex
   KLMA 80101 peptide -> KLMA 80101 translocate 1  (cytoplasm)

14599. KLMA_80101_Post_translation_PSTA_sec_Ssa1_Ydj1_Snl1_complex
   ATP + H2O + KLMA 80101 translocate 1 -> H+ + ADP + phosphate + KLMA 80101 translocate 2  (cytoplasm)

14600. KLMA_80101_Post_translation_PSTA_sec_SEC61SEC63C_complex
   KLMA 80101 translocate 2 -> KLMA 80101 translocate 3  (cytoplasm)

14601. KLMA_80106 signal peptide recognition
   KLMA 80106 peptide -> KLMA 80106 translocate 1  (cytoplasm)

14602. KLMA_80106 signal peptide recognition
   KLMA 80106 translocate 1 -> KLMA 80106 translocate 2  (cytoplasm)

14603. Biding of KLMA_80106-SRPC-SRC to the translocator SEC61C SRCPC and SRC dissociation
   2 H2O + 2 GTP + KLMA 80106 translocate 2 -> H+ + 2 phosphate + 2 GDP + KLMA 80106 translocate 3  (cytoplasm)

14604. Biding of KLMA_80106-SRPC-SRC to the translocator SEC61C alternative SRCPC and SRC dissociation
   2 H2O + 2 GTP + KLMA 80106 translocate 2 -> H+ + 2 phosphate + 2 GDP + KLMA 80106 translocate 3  (cytoplasm)

14605. KLMA_80113 folding into c
   KLMA 80113 peptide -> KLMA 80113 folding  (cytoplasm)

14606. KLMA_80113 Misfolding
   KLMA 80113 folding -> KLMA 80113 misfolding  (cytoplasm)

14607. KLMA_80113 Misfolding
   KLMA 80113 misfolding -> KLMA 80113 subunit  (cytoplasm)

14608. r_KLMA_80113_subunit_degradation
   721 ATP + 721 H2O + KLMA 80113 subunit -> 721 H+ + 721 ADP + 721 phosphate + 48 L-glycine + 25 L-serine + 42 L-glutamate + 15 L-glutamine + 39 L-aspartate + 32 L-alanine + 22 L-asparagine + 19 L-arginine + 36 L-threonine + 3 L-cysteine + 12 L-tryptophan + 15 L-methionine + 49 L-leucine + 19 L-valine + 34 L-isoleucine + 41 L-lysine + 35 L-proline + 13 L-histidine + 29 L-phenylalanine + 28 L-tyrosine  (cytoplasm)

14609. KLMA_80122 signal peptide recognition
   KLMA 80122 peptide -> KLMA 80122 translocate 1  (cytoplasm)

14610. KLMA_80122 signal peptide recognition
   KLMA 80122 translocate 1 -> KLMA 80122 translocate 2  (cytoplasm)

14611. Biding of KLMA_80122-SRPC-SRC to the translocator SEC61C SRCPC and SRC dissociation
   2 H2O + 2 GTP + KLMA 80122 translocate 2 -> H+ + 2 phosphate + 2 GDP + KLMA 80122 translocate 3  (cytoplasm)

14612. Biding of KLMA_80122-SRPC-SRC to the translocator SEC61C alternative SRCPC and SRC dissociation
   2 H2O + 2 GTP + KLMA 80122 translocate 2 -> H+ + 2 phosphate + 2 GDP + KLMA 80122 translocate 3  (cytoplasm)

14613. KLMA_80123 signal peptide recognition
   KLMA 80123 peptide -> KLMA 80123 translocate 1  (cytoplasm)

14614. KLMA_80123 signal peptide recognition
   KLMA 80123 translocate 1 -> KLMA 80123 translocate 2  (cytoplasm)

14615. Biding of KLMA_80123-SRPC-SRC to the translocator SEC61C SRCPC and SRC dissociation
   2 H2O + 2 GTP + KLMA 80123 translocate 2 -> H+ + 2 phosphate + 2 GDP + KLMA 80123 translocate 3  (cytoplasm)

14616. Biding of KLMA_80123-SRPC-SRC to the translocator SEC61C alternative SRCPC and SRC dissociation
   2 H2O + 2 GTP + KLMA 80123 translocate 2 -> H+ + 2 phosphate + 2 GDP + KLMA 80123 translocate 3  (cytoplasm)

14617. KLMA_80142 folding into c
   KLMA 80142 peptide -> KLMA 80142 folding  (cytoplasm)

14618. KLMA_80142 Misfolding
   KLMA 80142 folding -> KLMA 80142 misfolding  (cytoplasm)

14619. KLMA_80142 Misfolding
   KLMA 80142 misfolding -> KLMA 80142 subunit  (cytoplasm)

14620. r_KLMA_80142_subunit_degradation
   282 ATP + 282 H2O + KLMA 80142 subunit -> 282 H+ + 282 ADP + 282 phosphate + 10 L-glycine + 15 L-serine + 13 L-glutamate + 11 L-glutamine + 14 L-aspartate + 10 L-alanine + 18 L-asparagine + 4 L-arginine + 10 L-threonine + 7 L-cysteine + L-tryptophan + 5 L-methionine + 26 L-leucine + 16 L-valine + 11 L-isoleucine + 17 L-lysine + 8 L-proline + 8 L-histidine + 8 L-phenylalanine + 6 L-tyrosine  (cytoplasm)

14621. KLMA_80149 folding into c
   KLMA 80149 peptide -> KLMA 80149 folding  (cytoplasm)

14622. KLMA_80149 Misfolding
   KLMA 80149 folding -> KLMA 80149 misfolding  (cytoplasm)

14623. KLMA_80149 Misfolding
   KLMA 80149 misfolding -> KLMA 80149 subunit  (cytoplasm)

14624. r_KLMA_80149_subunit_degradation
   851 ATP + 851 H2O + KLMA 80149 subunit -> 851 H+ + 851 ADP + 851 phosphate + 28 L-glycine + 55 L-serine + 41 L-glutamate + 23 L-glutamine + 44 L-aspartate + 47 L-alanine + 28 L-asparagine + 25 L-arginine + 42 L-threonine + 8 L-cysteine + 14 L-tryptophan + 8 L-methionine + 58 L-leucine + 42 L-valine + 36 L-isoleucine + 41 L-lysine + 35 L-proline + 15 L-histidine + 44 L-phenylalanine + 22 L-tyrosine  (cytoplasm)

14625. KLMA_80151 signal peptide recognition
   KLMA 80151 peptide -> KLMA 80151 translocate 1  (cytoplasm)

14626. KLMA_80151 signal peptide recognition
   KLMA 80151 translocate 1 -> KLMA 80151 translocate 2  (cytoplasm)

14627. Biding of KLMA_80151-SRPC-SRC to the translocator SEC61C SRCPC and SRC dissociation
   2 H2O + 2 GTP + KLMA 80151 translocate 2 -> H+ + 2 phosphate + 2 GDP + KLMA 80151 translocate 3  (cytoplasm)

14628. Biding of KLMA_80151-SRPC-SRC to the translocator SEC61C alternative SRCPC and SRC dissociation
   2 H2O + 2 GTP + KLMA 80151 translocate 2 -> H+ + 2 phosphate + 2 GDP + KLMA 80151 translocate 3  (cytoplasm)

14629. KLMA_80153 folding into c
   KLMA 80153 peptide -> KLMA 80153 folding  (cytoplasm)

14630. KLMA_80153 Misfolding
   KLMA 80153 folding -> KLMA 80153 misfolding  (cytoplasm)

14631. KLMA_80153 Misfolding
   KLMA 80153 misfolding -> KLMA 80153 subunit  (cytoplasm)

14632. r_KLMA_80153_subunit_degradation
   721 ATP + 721 H2O + KLMA 80153 subunit -> 721 H+ + 721 ADP + 721 phosphate + 48 L-glycine + 25 L-serine + 42 L-glutamate + 15 L-glutamine + 39 L-aspartate + 32 L-alanine + 22 L-asparagine + 19 L-arginine + 36 L-threonine + 3 L-cysteine + 12 L-tryptophan + 15 L-methionine + 49 L-leucine + 19 L-valine + 34 L-isoleucine + 41 L-lysine + 35 L-proline + 13 L-histidine + 29 L-phenylalanine + 28 L-tyrosine  (cytoplasm)

14633. KLMA_80165 folding into c
   KLMA 80165 peptide -> KLMA 80165 folding  (cytoplasm)

14634. KLMA_80165 Misfolding
   KLMA 80165 folding -> KLMA 80165 misfolding  (cytoplasm)

14635. KLMA_80165 Misfolding
   KLMA 80165 misfolding -> KLMA 80165 subunit  (cytoplasm)

14636. r_KLMA_80165_subunit_degradation
   505 ATP + 505 H2O + KLMA 80165 subunit -> 505 H+ + 505 ADP + 505 phosphate + 21 L-glycine + 23 L-serine + 30 L-glutamate + 12 L-glutamine + 25 L-aspartate + 22 L-alanine + 23 L-asparagine + 19 L-arginine + 25 L-threonine + 6 L-cysteine + L-tryptophan + 6 L-methionine + 46 L-leucine + 23 L-valine + 31 L-isoleucine + 27 L-lysine + 19 L-proline + 4 L-histidine + 11 L-phenylalanine + 16 L-tyrosine  (cytoplasm)

14637. KLMA_80174_Post_translation_PSTA_sec_RAC_complex
   KLMA 80174 peptide -> KLMA 80174 translocate 1  (cytoplasm)

14638. KLMA_80174_Post_translation_PSTA_sec_Ssa1_Ydj1_Snl1_complex
   ATP + H2O + KLMA 80174 translocate 1 -> H+ + ADP + phosphate + KLMA 80174 translocate 2  (cytoplasm)

14639. KLMA_80174_Post_translation_PSTA_sec_SEC61SEC63C_complex
   KLMA 80174 translocate 2 -> KLMA 80174 translocate 3  (cytoplasm)

14640. KLMA_80178 folding into c
   KLMA 80178 peptide -> KLMA 80178 folding  (cytoplasm)

14641. KLMA_80178 Misfolding
   KLMA 80178 folding -> KLMA 80178 misfolding  (cytoplasm)

14642. KLMA_80178 Misfolding
   KLMA 80178 misfolding -> KLMA 80178 subunit  (cytoplasm)

14643. r_KLMA_80178_subunit_degradation
   721 ATP + 721 H2O + KLMA 80178 subunit -> 721 H+ + 721 ADP + 721 phosphate + 48 L-glycine + 25 L-serine + 42 L-glutamate + 15 L-glutamine + 39 L-aspartate + 32 L-alanine + 22 L-asparagine + 19 L-arginine + 36 L-threonine + 3 L-cysteine + 12 L-tryptophan + 15 L-methionine + 49 L-leucine + 19 L-valine + 34 L-isoleucine + 41 L-lysine + 35 L-proline + 13 L-histidine + 29 L-phenylalanine + 28 L-tyrosine  (cytoplasm)

14644. KLMA_80179_Post_translation_PSTA_sec_RAC_complex
   KLMA 80179 peptide -> KLMA 80179 translocate 1  (cytoplasm)

14645. KLMA_80179_Post_translation_PSTA_sec_Ssa1_Ydj1_Snl1_complex
   ATP + H2O + KLMA 80179 translocate 1 -> H+ + ADP + phosphate + KLMA 80179 translocate 2  (cytoplasm)

14646. KLMA_80179_Post_translation_PSTA_sec_SEC61SEC63C_complex
   KLMA 80179 translocate 2 -> KLMA 80179 translocate 3  (cytoplasm)

14647. KLMA_80180 folding into c
   KLMA 80180 peptide -> KLMA 80180 folding  (cytoplasm)

14648. KLMA_80180 Misfolding
   KLMA 80180 folding -> KLMA 80180 misfolding  (cytoplasm)

14649. KLMA_80180 Misfolding
   KLMA 80180 misfolding -> KLMA 80180 subunit  (cytoplasm)

14650. r_KLMA_80180_subunit_degradation
   721 ATP + 721 H2O + KLMA 80180 subunit -> 721 H+ + 721 ADP + 721 phosphate + 48 L-glycine + 25 L-serine + 42 L-glutamate + 15 L-glutamine + 39 L-aspartate + 32 L-alanine + 22 L-asparagine + 19 L-arginine + 36 L-threonine + 3 L-cysteine + 12 L-tryptophan + 15 L-methionine + 49 L-leucine + 19 L-valine + 34 L-isoleucine + 41 L-lysine + 35 L-proline + 13 L-histidine + 29 L-phenylalanine + 28 L-tyrosine  (cytoplasm)

14651. KLMA_80185 signal peptide recognition
   KLMA 80185 peptide -> KLMA 80185 translocate 1  (cytoplasm)

14652. KLMA_80185 signal peptide recognition
   KLMA 80185 translocate 1 -> KLMA 80185 translocate 2  (cytoplasm)

14653. Biding of KLMA_80185-SRPC-SRC to the translocator SEC61C SRCPC and SRC dissociation
   2 H2O + 2 GTP + KLMA 80185 translocate 2 -> H+ + 2 phosphate + 2 GDP + KLMA 80185 translocate 3  (cytoplasm)

14654. Biding of KLMA_80185-SRPC-SRC to the translocator SEC61C alternative SRCPC and SRC dissociation
   2 H2O + 2 GTP + KLMA 80185 translocate 2 -> H+ + 2 phosphate + 2 GDP + KLMA 80185 translocate 3  (cytoplasm)

14655. KLMA_80197 signal peptide recognition
   KLMA 80197 peptide -> KLMA 80197 translocate 1  (cytoplasm)

14656. KLMA_80197 signal peptide recognition
   KLMA 80197 translocate 1 -> KLMA 80197 translocate 2  (cytoplasm)

14657. Biding of KLMA_80197-SRPC-SRC to the translocator SEC61C SRCPC and SRC dissociation
   2 H2O + 2 GTP + KLMA 80197 translocate 2 -> H+ + 2 phosphate + 2 GDP + KLMA 80197 translocate 3  (cytoplasm)

14658. Biding of KLMA_80197-SRPC-SRC to the translocator SEC61C alternative SRCPC and SRC dissociation
   2 H2O + 2 GTP + KLMA 80197 translocate 2 -> H+ + 2 phosphate + 2 GDP + KLMA 80197 translocate 3  (cytoplasm)

14659. KLMA_80200 folding into c
   KLMA 80200 peptide -> KLMA 80200 folding  (cytoplasm)

14660. KLMA_80200 Misfolding
   KLMA 80200 folding -> KLMA 80200 misfolding  (cytoplasm)

14661. KLMA_80200 Misfolding
   KLMA 80200 misfolding -> KLMA 80200 subunit  (cytoplasm)

14662. r_KLMA_80200_subunit_degradation
   721 ATP + 721 H2O + KLMA 80200 subunit -> 721 H+ + 721 ADP + 721 phosphate + 48 L-glycine + 25 L-serine + 42 L-glutamate + 15 L-glutamine + 39 L-aspartate + 32 L-alanine + 22 L-asparagine + 19 L-arginine + 36 L-threonine + 3 L-cysteine + 12 L-tryptophan + 15 L-methionine + 49 L-leucine + 19 L-valine + 34 L-isoleucine + 41 L-lysine + 35 L-proline + 13 L-histidine + 29 L-phenylalanine + 28 L-tyrosine  (cytoplasm)

14663. KLMA_80204 signal peptide recognition
   KLMA 80204 peptide -> KLMA 80204 translocate 1  (cytoplasm)

14664. KLMA_80204 signal peptide recognition
   KLMA 80204 translocate 1 -> KLMA 80204 translocate 2  (cytoplasm)

14665. Biding of KLMA_80204-SRPC-SRC to the translocator SEC61C SRCPC and SRC dissociation
   2 H2O + 2 GTP + KLMA 80204 translocate 2 -> H+ + 2 phosphate + 2 GDP + KLMA 80204 translocate 3  (cytoplasm)

14666. Biding of KLMA_80204-SRPC-SRC to the translocator SEC61C alternative SRCPC and SRC dissociation
   2 H2O + 2 GTP + KLMA 80204 translocate 2 -> H+ + 2 phosphate + 2 GDP + KLMA 80204 translocate 3  (cytoplasm)

14667. KLMA_80208_Post_translation_PSTA_sec_RAC_complex
   KLMA 80208 peptide -> KLMA 80208 translocate 1  (cytoplasm)

14668. KLMA_80208_Post_translation_PSTA_sec_Ssa1_Ydj1_Snl1_complex
   ATP + H2O + KLMA 80208 translocate 1 -> H+ + ADP + phosphate + KLMA 80208 translocate 2  (cytoplasm)

14669. KLMA_80208_Post_translation_PSTA_sec_SEC61SEC63C_complex
   KLMA 80208 translocate 2 -> KLMA 80208 translocate 3  (cytoplasm)

14670. KLMA_80225 signal peptide recognition
   KLMA 80225 peptide -> KLMA 80225 translocate 1  (cytoplasm)

14671. KLMA_80225 signal peptide recognition
   KLMA 80225 translocate 1 -> KLMA 80225 translocate 2  (cytoplasm)

14672. Biding of KLMA_80225-SRPC-SRC to the translocator SEC61C SRCPC and SRC dissociation
   2 H2O + 2 GTP + KLMA 80225 translocate 2 -> H+ + 2 phosphate + 2 GDP + KLMA 80225 translocate 3  (cytoplasm)

14673. Biding of KLMA_80225-SRPC-SRC to the translocator SEC61C alternative SRCPC and SRC dissociation
   2 H2O + 2 GTP + KLMA 80225 translocate 2 -> H+ + 2 phosphate + 2 GDP + KLMA 80225 translocate 3  (cytoplasm)

14674. KLMA_80229 signal peptide recognition
   KLMA 80229 peptide -> KLMA 80229 translocate 1  (cytoplasm)

14675. KLMA_80229 signal peptide recognition
   KLMA 80229 translocate 1 -> KLMA 80229 translocate 2  (cytoplasm)

14676. Biding of KLMA_80229-SRPC-SRC to the translocator SEC61C SRCPC and SRC dissociation
   2 H2O + 2 GTP + KLMA 80229 translocate 2 -> H+ + 2 phosphate + 2 GDP + KLMA 80229 translocate 3  (cytoplasm)

14677. Biding of KLMA_80229-SRPC-SRC to the translocator SEC61C alternative SRCPC and SRC dissociation
   2 H2O + 2 GTP + KLMA 80229 translocate 2 -> H+ + 2 phosphate + 2 GDP + KLMA 80229 translocate 3  (cytoplasm)

14678. KLMA_80235_Post_translation_PSTB_sec_Sgt2_Get4_Get5_complex
   KLMA 80235 peptide -> KLMA 80235 translocate 1  (cytoplasm)

14679. KLMA_80235_Post_translation_PSTB_sec_Get3_complex
   ATP + H2O + KLMA 80235 translocate 1 -> H+ + ADP + phosphate + KLMA 80235 translocate 2  (cytoplasm)

14680. KLMA_80238_Post_translation_PSTA_sec_RAC_complex
   KLMA 80238 peptide -> KLMA 80238 translocate 1  (cytoplasm)

14681. KLMA_80238_Post_translation_PSTA_sec_Ssa1_Ydj1_Snl1_complex
   ATP + H2O + KLMA 80238 translocate 1 -> H+ + ADP + phosphate + KLMA 80238 translocate 2  (cytoplasm)

14682. KLMA_80238_Post_translation_PSTA_sec_SEC61SEC63C_complex
   KLMA 80238 translocate 2 -> KLMA 80238 translocate 3  (cytoplasm)

14683. KLMA_80273_Post_translation_PSTA_sec_RAC_complex
   KLMA 80273 peptide -> KLMA 80273 translocate 1  (cytoplasm)

14684. KLMA_80273_Post_translation_PSTA_sec_Ssa1_Ydj1_Snl1_complex
   ATP + H2O + KLMA 80273 translocate 1 -> H+ + ADP + phosphate + KLMA 80273 translocate 2  (cytoplasm)

14685. KLMA_80273_Post_translation_PSTA_sec_SEC61SEC63C_complex
   KLMA 80273 translocate 2 -> KLMA 80273 translocate 3  (cytoplasm)

14686. KLMA_80276 signal peptide recognition
   KLMA 80276 peptide -> KLMA 80276 translocate 1  (cytoplasm)

14687. KLMA_80276 signal peptide recognition
   KLMA 80276 translocate 1 -> KLMA 80276 translocate 2  (cytoplasm)

14688. Biding of KLMA_80276-SRPC-SRC to the translocator SEC61C SRCPC and SRC dissociation
   2 H2O + 2 GTP + KLMA 80276 translocate 2 -> H+ + 2 phosphate + 2 GDP + KLMA 80276 translocate 3  (cytoplasm)

14689. Biding of KLMA_80276-SRPC-SRC to the translocator SEC61C alternative SRCPC and SRC dissociation
   2 H2O + 2 GTP + KLMA 80276 translocate 2 -> H+ + 2 phosphate + 2 GDP + KLMA 80276 translocate 3  (cytoplasm)

14690. KLMA_80292 signal peptide recognition
   KLMA 80292 peptide -> KLMA 80292 translocate 1  (cytoplasm)

14691. KLMA_80292 signal peptide recognition
   KLMA 80292 translocate 1 -> KLMA 80292 translocate 2  (cytoplasm)

14692. Biding of KLMA_80292-SRPC-SRC to the translocator SEC61C SRCPC and SRC dissociation
   2 H2O + 2 GTP + KLMA 80292 translocate 2 -> H+ + 2 phosphate + 2 GDP + KLMA 80292 translocate 3  (cytoplasm)

14693. Biding of KLMA_80292-SRPC-SRC to the translocator SEC61C alternative SRCPC and SRC dissociation
   2 H2O + 2 GTP + KLMA 80292 translocate 2 -> H+ + 2 phosphate + 2 GDP + KLMA 80292 translocate 3  (cytoplasm)

14694. KLMA_80294 folding into c
   KLMA 80294 peptide -> KLMA 80294 folding  (cytoplasm)

14695. KLMA_80294 Misfolding
   KLMA 80294 folding -> KLMA 80294 misfolding  (cytoplasm)

14696. KLMA_80294 Misfolding
   KLMA 80294 misfolding -> KLMA 80294 subunit  (cytoplasm)

14697. r_KLMA_80294_subunit_degradation
   380 ATP + 380 H2O + KLMA 80294 subunit -> 380 H+ + 380 ADP + 380 phosphate + 15 L-glycine + 23 L-serine + 24 L-glutamate + 10 L-glutamine + 20 L-aspartate + 15 L-alanine + 7 L-asparagine + 9 L-arginine + 17 L-threonine + 3 L-cysteine + 5 L-tryptophan + 8 L-methionine + 23 L-leucine + 26 L-valine + 19 L-isoleucine + 21 L-lysine + 15 L-proline + 10 L-histidine + 12 L-phenylalanine + 12 L-tyrosine  (cytoplasm)

14698. KLMA_80299 folding into c
   KLMA 80299 peptide -> KLMA 80299 folding  (cytoplasm)

14699. KLMA_80299 Misfolding
   KLMA 80299 folding -> KLMA 80299 misfolding  (cytoplasm)

14700. KLMA_80299 Misfolding
   KLMA 80299 misfolding -> KLMA 80299 subunit  (cytoplasm)

14701. r_KLMA_80299_subunit_degradation
   1801 ATP + 1801 H2O + KLMA 80299 subunit -> 1801 H+ + 1801 ADP + 1801 phosphate + 95 L-glycine + 110 L-serine + 80 L-glutamate + 47 L-glutamine + 90 L-aspartate + 93 L-alanine + 61 L-asparagine + 61 L-arginine + 87 L-threonine + 12 L-cysteine + 16 L-tryptophan + 18 L-methionine + 142 L-leucine + 108 L-valine + 85 L-isoleucine + 85 L-lysine + 70 L-proline + 24 L-histidine + 58 L-phenylalanine + 45 L-tyrosine  (cytoplasm)

14702. KLMA_80301 folding into c
   KLMA 80301 peptide -> KLMA 80301 folding  (cytoplasm)

14703. KLMA_80301 Misfolding
   KLMA 80301 folding -> KLMA 80301 misfolding  (cytoplasm)

14704. KLMA_80301 Misfolding
   KLMA 80301 misfolding -> KLMA 80301 subunit  (cytoplasm)

14705. r_KLMA_80301_subunit_degradation
   205 ATP + 205 H2O + KLMA 80301 subunit -> 205 H+ + 205 ADP + 205 phosphate + 11 L-glycine + 11 L-serine + 13 L-glutamate + 8 L-glutamine + 9 L-aspartate + 8 L-alanine + 7 L-asparagine + 8 L-arginine + 5 L-threonine + 4 L-cysteine + L-tryptophan + 4 L-methionine + 9 L-leucine + 11 L-valine + 6 L-isoleucine + 15 L-lysine + 6 L-proline + 5 L-histidine + 12 L-phenylalanine + 6 L-tyrosine  (cytoplasm)

14706. KLMA_80302 folding into c
   KLMA 80302 peptide -> KLMA 80302 folding  (cytoplasm)

14707. KLMA_80302 Misfolding
   KLMA 80302 folding -> KLMA 80302 misfolding  (cytoplasm)

14708. KLMA_80302 Misfolding
   KLMA 80302 misfolding -> KLMA 80302 subunit  (cytoplasm)

14709. r_KLMA_80302_subunit_degradation
   882 ATP + 882 H2O + KLMA 80302 subunit -> 882 H+ + 882 ADP + 882 phosphate + 60 L-glycine + 52 L-serine + 42 L-glutamate + 26 L-glutamine + 35 L-aspartate + 65 L-alanine + 32 L-asparagine + 22 L-arginine + 32 L-threonine + 3 L-cysteine + 8 L-tryptophan + 5 L-methionine + 67 L-leucine + 44 L-valine + 35 L-isoleucine + 41 L-lysine + 38 L-proline + 17 L-histidine + 31 L-phenylalanine + 25 L-tyrosine  (cytoplasm)

14710. KLMA_80306 folding into c
   KLMA 80306 peptide -> KLMA 80306 folding  (cytoplasm)

14711. KLMA_80306 Misfolding
   KLMA 80306 folding -> KLMA 80306 misfolding  (cytoplasm)

14712. KLMA_80306 Misfolding
   KLMA 80306 misfolding -> KLMA 80306 subunit  (cytoplasm)

14713. r_KLMA_80306_subunit_degradation
   456 ATP + 456 H2O + KLMA 80306 subunit -> 456 H+ + 456 ADP + 456 phosphate + 43 L-glycine + 19 L-serine + 24 L-glutamate + 9 L-glutamine + 15 L-aspartate + 38 L-alanine + 11 L-asparagine + 6 L-arginine + 15 L-threonine + 6 L-cysteine + 5 L-tryptophan + 8 L-methionine + 23 L-leucine + 36 L-valine + 22 L-isoleucine + 30 L-lysine + 15 L-proline + 6 L-histidine + 8 L-phenylalanine + 13 L-tyrosine  (cytoplasm)

14714. KLMA_80312 folding into c
   KLMA 80312 peptide -> KLMA 80312 folding  (cytoplasm)

14715. KLMA_80312 Misfolding
   KLMA 80312 folding -> KLMA 80312 misfolding  (cytoplasm)

14716. KLMA_80312 Misfolding
   KLMA 80312 misfolding -> KLMA 80312 subunit  (cytoplasm)

14717. r_KLMA_80312_subunit_degradation
   865 ATP + 865 H2O + KLMA 80312 subunit -> 865 H+ + 865 ADP + 865 phosphate + 40 L-glycine + 39 L-serine + 67 L-glutamate + 14 L-glutamine + 40 L-aspartate + 56 L-alanine + 22 L-asparagine + 36 L-arginine + 33 L-threonine + 5 L-cysteine + 7 L-tryptophan + 15 L-methionine + 53 L-leucine + 51 L-valine + 36 L-isoleucine + 59 L-lysine + 30 L-proline + 12 L-histidine + 32 L-phenylalanine + 20 L-tyrosine  (cytoplasm)

14718. KLMA_80317 folding into c
   KLMA 80317 peptide -> KLMA 80317 folding  (cytoplasm)

14719. KLMA_80317 Misfolding
   KLMA 80317 folding -> KLMA 80317 misfolding  (cytoplasm)

14720. KLMA_80317 Misfolding
   KLMA 80317 misfolding -> KLMA 80317 subunit  (cytoplasm)

14721. r_KLMA_80317_subunit_degradation
   656 ATP + 656 H2O + KLMA 80317 subunit -> 656 H+ + 656 ADP + 656 phosphate + 35 L-glycine + 41 L-serine + 40 L-glutamate + 19 L-glutamine + 20 L-aspartate + 27 L-alanine + 28 L-asparagine + 18 L-arginine + 20 L-threonine + 5 L-cysteine + 10 L-tryptophan + 9 L-methionine + 47 L-leucine + 42 L-valine + 35 L-isoleucine + 31 L-lysine + 20 L-proline + 14 L-histidine + 24 L-phenylalanine + 21 L-tyrosine  (cytoplasm)

14722. KLMA_80318 folding into c
   KLMA 80318 peptide -> KLMA 80318 folding  (cytoplasm)

14723. KLMA_80318 Misfolding
   KLMA 80318 folding -> KLMA 80318 misfolding  (cytoplasm)

14724. KLMA_80318 Misfolding
   KLMA 80318 misfolding -> KLMA 80318 subunit  (cytoplasm)

14725. r_KLMA_80318_subunit_degradation
   741 ATP + 741 H2O + KLMA 80318 subunit -> 741 H+ + 741 ADP + 741 phosphate + 40 L-glycine + 40 L-serine + 46 L-glutamate + 18 L-glutamine + 32 L-aspartate + 39 L-alanine + 26 L-asparagine + 18 L-arginine + 31 L-threonine + 3 L-cysteine + 7 L-tryptophan + 14 L-methionine + 57 L-leucine + 35 L-valine + 34 L-isoleucine + 41 L-lysine + 34 L-proline + 10 L-histidine + 20 L-phenylalanine + 26 L-tyrosine  (cytoplasm)

14726. KLMA_80322 signal peptide recognition
   KLMA 80322 peptide -> KLMA 80322 translocate 1  (cytoplasm)

14727. KLMA_80322 signal peptide recognition
   KLMA 80322 translocate 1 -> KLMA 80322 translocate 2  (cytoplasm)

14728. Biding of KLMA_80322-SRPC-SRC to the translocator SEC61C SRCPC and SRC dissociation
   2 H2O + 2 GTP + KLMA 80322 translocate 2 -> H+ + 2 phosphate + 2 GDP + KLMA 80322 translocate 3  (cytoplasm)

14729. Biding of KLMA_80322-SRPC-SRC to the translocator SEC61C alternative SRCPC and SRC dissociation
   2 H2O + 2 GTP + KLMA 80322 translocate 2 -> H+ + 2 phosphate + 2 GDP + KLMA 80322 translocate 3  (cytoplasm)

14730. KLMA_80332 folding into c
   KLMA 80332 peptide -> KLMA 80332 folding  (cytoplasm)

14731. KLMA_80332 Misfolding
   KLMA 80332 folding -> KLMA 80332 misfolding  (cytoplasm)

14732. KLMA_80332 Misfolding
   KLMA 80332 misfolding -> KLMA 80332 subunit  (cytoplasm)

14733. r_KLMA_80332_subunit_degradation
   336 ATP + 336 H2O + KLMA 80332 subunit -> 336 H+ + 336 ADP + 336 phosphate + 7 L-glycine + 15 L-serine + 28 L-glutamate + 7 L-glutamine + 15 L-aspartate + 10 L-alanine + 13 L-asparagine + 13 L-arginine + 14 L-threonine + L-cysteine + L-tryptophan + 5 L-methionine + 22 L-leucine + 16 L-valine + 26 L-isoleucine + 24 L-lysine + 14 L-proline + 5 L-histidine + 14 L-phenylalanine + 10 L-tyrosine  (cytoplasm)

14734. KLMA_80334 folding into c
   KLMA 80334 peptide -> KLMA 80334 folding  (cytoplasm)

14735. KLMA_80334 Misfolding
   KLMA 80334 folding -> KLMA 80334 misfolding  (cytoplasm)

14736. KLMA_80334 Misfolding
   KLMA 80334 misfolding -> KLMA 80334 subunit  (cytoplasm)

14737. r_KLMA_80334_subunit_degradation
   197 ATP + 197 H2O + KLMA 80334 subunit -> 197 H+ + 197 ADP + 197 phosphate + 20 L-glycine + 7 L-serine + 16 L-glutamate + 2 L-glutamine + 9 L-aspartate + 6 L-alanine + 5 L-asparagine + 6 L-arginine + 9 L-threonine + 5 L-cysteine + 2 L-tryptophan + 7 L-methionine + 11 L-leucine + 8 L-valine + 11 L-isoleucine + 11 L-lysine + 5 L-proline + 3 L-histidine + 3 L-phenylalanine + 7 L-tyrosine  (cytoplasm)

14738. KLMA_80337_Post_translation_PSTB_sec_Sgt2_Get4_Get5_complex
   KLMA 80337 peptide -> KLMA 80337 translocate 1  (cytoplasm)

14739. KLMA_80337_Post_translation_PSTB_sec_Get3_complex
   ATP + H2O + KLMA 80337 translocate 1 -> H+ + ADP + phosphate + KLMA 80337 translocate 2  (cytoplasm)

14740. KLMA_80339 folding into c
   KLMA 80339 peptide -> KLMA 80339 folding  (cytoplasm)

14741. KLMA_80339 Misfolding
   KLMA 80339 folding -> KLMA 80339 misfolding  (cytoplasm)

14742. KLMA_80339 Misfolding
   KLMA 80339 misfolding -> KLMA 80339 subunit  (cytoplasm)

14743. r_KLMA_80339_subunit_degradation
   475 ATP + 475 H2O + KLMA 80339 subunit -> 475 H+ + 475 ADP + 475 phosphate + 36 L-glycine + 22 L-serine + 30 L-glutamate + 9 L-glutamine + 17 L-aspartate + 29 L-alanine + 11 L-asparagine + 12 L-arginine + 13 L-threonine + 11 L-cysteine + 4 L-tryptophan + 7 L-methionine + 29 L-leucine + 30 L-valine + 21 L-isoleucine + 29 L-lysine + 19 L-proline + 10 L-histidine + 15 L-phenylalanine + 13 L-tyrosine  (cytoplasm)

14744. KLMA_80344 folding into c
   KLMA 80344 peptide -> KLMA 80344 folding  (cytoplasm)

14745. KLMA_80344 Misfolding
   KLMA 80344 folding -> KLMA 80344 misfolding  (cytoplasm)

14746. KLMA_80344 Misfolding
   KLMA 80344 misfolding -> KLMA 80344 subunit  (cytoplasm)

14747. r_KLMA_80344_subunit_degradation
   659 ATP + 659 H2O + KLMA 80344 subunit -> 659 H+ + 659 ADP + 659 phosphate + 30 L-glycine + 31 L-serine + 35 L-glutamate + 27 L-glutamine + 30 L-aspartate + 35 L-alanine + 17 L-asparagine + 19 L-arginine + 31 L-threonine + 7 L-cysteine + 2 L-tryptophan + 16 L-methionine + 41 L-leucine + 32 L-valine + 37 L-isoleucine + 37 L-lysine + 28 L-proline + 15 L-histidine + 18 L-phenylalanine + 20 L-tyrosine  (cytoplasm)

14748. KLMA_80348 folding into c
   KLMA 80348 peptide -> KLMA 80348 folding  (cytoplasm)

14749. KLMA_80348 Misfolding
   KLMA 80348 folding -> KLMA 80348 misfolding  (cytoplasm)

14750. KLMA_80348 Misfolding
   KLMA 80348 misfolding -> KLMA 80348 subunit  (cytoplasm)

14751. r_KLMA_80348_subunit_degradation
   998 ATP + 998 H2O + KLMA 80348 subunit -> 998 H+ + 998 ADP + 998 phosphate + 39 L-glycine + 46 L-serine + 56 L-glutamate + 36 L-glutamine + 46 L-aspartate + 65 L-alanine + 36 L-asparagine + 34 L-arginine + 37 L-threonine + 3 L-cysteine + 10 L-tryptophan + 10 L-methionine + 68 L-leucine + 67 L-valine + 39 L-isoleucine + 60 L-lysine + 42 L-proline + 11 L-histidine + 37 L-phenylalanine + 27 L-tyrosine  (cytoplasm)

14752. KLMA_80361 folding into c
   KLMA 80361 peptide -> KLMA 80361 folding  (cytoplasm)

14753. KLMA_80361 Misfolding
   KLMA 80361 folding -> KLMA 80361 misfolding  (cytoplasm)

14754. KLMA_80361 Misfolding
   KLMA 80361 misfolding -> KLMA 80361 subunit  (cytoplasm)

14755. r_KLMA_80361_subunit_degradation
   418 ATP + 418 H2O + KLMA 80361 subunit -> 418 H+ + 418 ADP + 418 phosphate + 17 L-glycine + 22 L-serine + 18 L-glutamate + 11 L-glutamine + 22 L-aspartate + 31 L-alanine + 17 L-asparagine + 15 L-arginine + 20 L-threonine + 6 L-cysteine + 9 L-methionine + 33 L-leucine + 21 L-valine + 30 L-isoleucine + 15 L-lysine + 10 L-proline + 12 L-histidine + 7 L-phenylalanine + 7 L-tyrosine  (cytoplasm)

14756. KLMA_80367 folding into c
   KLMA 80367 peptide -> KLMA 80367 folding  (cytoplasm)

14757. KLMA_80367 Misfolding
   KLMA 80367 folding -> KLMA 80367 misfolding  (cytoplasm)

14758. KLMA_80367 Misfolding
   KLMA 80367 misfolding -> KLMA 80367 subunit  (cytoplasm)

14759. r_KLMA_80367_subunit_degradation
   845 ATP + 845 H2O + KLMA 80367 subunit -> 845 H+ + 845 ADP + 845 phosphate + 55 L-glycine + 42 L-serine + 54 L-glutamate + 18 L-glutamine + 45 L-aspartate + 65 L-alanine + 32 L-asparagine + 29 L-arginine + 49 L-threonine + 2 L-cysteine + L-tryptophan + 7 L-methionine + 47 L-leucine + 44 L-valine + 38 L-isoleucine + 50 L-lysine + 28 L-proline + 5 L-histidine + 28 L-phenylalanine + 12 L-tyrosine  (cytoplasm)

14760. KLMA_80369 folding into c
   KLMA 80369 peptide -> KLMA 80369 folding  (cytoplasm)

14761. KLMA_80369 Misfolding
   KLMA 80369 folding -> KLMA 80369 misfolding  (cytoplasm)

14762. KLMA_80369 Misfolding
   KLMA 80369 misfolding -> KLMA 80369 subunit  (cytoplasm)

14763. r_KLMA_80369_subunit_degradation
   1394 ATP + 1394 H2O + KLMA 80369 subunit -> 1394 H+ + 1394 ADP + 1394 phosphate + 54 L-glycine + 61 L-serine + 85 L-glutamate + 20 L-glutamine + 75 L-aspartate + 57 L-alanine + 45 L-asparagine + 46 L-arginine + 63 L-threonine + 11 L-cysteine + 22 L-tryptophan + 17 L-methionine + 97 L-leucine + 83 L-valine + 71 L-isoleucine + 95 L-lysine + 52 L-proline + 21 L-histidine + 50 L-phenylalanine + 49 L-tyrosine  (cytoplasm)

14764. KLMA_80379 signal peptide recognition
   KLMA 80379 peptide -> KLMA 80379 translocate 1  (cytoplasm)

14765. KLMA_80379 signal peptide recognition
   KLMA 80379 translocate 1 -> KLMA 80379 translocate 2  (cytoplasm)

14766. Biding of KLMA_80379-SRPC-SRC to the translocator SEC61C SRCPC and SRC dissociation
   2 H2O + 2 GTP + KLMA 80379 translocate 2 -> H+ + 2 phosphate + 2 GDP + KLMA 80379 translocate 3  (cytoplasm)

14767. Biding of KLMA_80379-SRPC-SRC to the translocator SEC61C alternative SRCPC and SRC dissociation
   2 H2O + 2 GTP + KLMA 80379 translocate 2 -> H+ + 2 phosphate + 2 GDP + KLMA 80379 translocate 3  (cytoplasm)

14768. KLMA_80389_Post_translation_PSTA_sec_RAC_complex
   KLMA 80389 peptide -> KLMA 80389 translocate 1  (cytoplasm)

14769. KLMA_80389_Post_translation_PSTA_sec_Ssa1_Ydj1_Snl1_complex
   ATP + H2O + KLMA 80389 translocate 1 -> H+ + ADP + phosphate + KLMA 80389 translocate 2  (cytoplasm)

14770. KLMA_80389_Post_translation_PSTA_sec_SEC61SEC63C_complex
   KLMA 80389 translocate 2 -> KLMA 80389 translocate 3  (cytoplasm)

14771. KLMA_80406 folding into c
   KLMA 80406 peptide -> KLMA 80406 folding  (cytoplasm)

14772. KLMA_80406 Misfolding
   KLMA 80406 folding -> KLMA 80406 misfolding  (cytoplasm)

14773. KLMA_80406 Misfolding
   KLMA 80406 misfolding -> KLMA 80406 subunit  (cytoplasm)

14774. r_KLMA_80406_subunit_degradation
   496 ATP + 496 H2O + KLMA 80406 subunit -> 496 H+ + 496 ADP + 496 phosphate + 19 L-glycine + 30 L-serine + 24 L-glutamate + 14 L-glutamine + 26 L-aspartate + 29 L-alanine + 15 L-asparagine + 16 L-arginine + 23 L-threonine + 2 L-cysteine + 4 L-tryptophan + 5 L-methionine + 40 L-leucine + 26 L-valine + 24 L-isoleucine + 24 L-lysine + 15 L-proline + 15 L-histidine + 17 L-phenylalanine + 15 L-tyrosine  (cytoplasm)

14775. KLMA_80411_Post_translation_PSTA_sec_RAC_complex
   KLMA 80411 peptide -> KLMA 80411 translocate 1  (cytoplasm)

14776. KLMA_80411_Post_translation_PSTA_sec_Ssa1_Ydj1_Snl1_complex
   ATP + H2O + KLMA 80411 translocate 1 -> H+ + ADP + phosphate + KLMA 80411 translocate 2  (cytoplasm)

14777. KLMA_80411_Post_translation_PSTA_sec_SEC61SEC63C_complex
   KLMA 80411 translocate 2 -> KLMA 80411 translocate 3  (cytoplasm)

14778. KLMA_80412 folding into c
   KLMA 80412 peptide -> KLMA 80412 folding  (cytoplasm)

14779. KLMA_80412 Misfolding
   KLMA 80412 folding -> KLMA 80412 misfolding  (cytoplasm)